AGORA2 Eisenbergiella nov ERR2221109: Pentose and glucuronate interconversions
Organism: Eisenbergiella nov ERR2221109
11 reactions and 14 genes.

1. altronate hydrolase (ALTRH), EC 4.2.1.7
   D-Altronate => 2-Dehydro-3-deoxy-D-gluconate + H2O  (cytosol)
   Genes: ERR2221109.contigs.RAST.CDS.4686

2. 2-dehydro-3-deoxygluconokinase (DDGLK), EC 2.7.1.178, 2.7.1.45
   2-Dehydro-3-deoxy-D-gluconate + ATP => 2-Dehydro-3-deoxy-D-gluconate 6-phosphate + ADP + H+  (cytosol)
   Genes: ERR2221109.contigs.RAST.CDS.542

3. L-arabinose isomerase (ARAI), EC 5.3.1.4
   L-arabinose <=> L-Ribulose  (cytosol)
   Genes: ERR2221109.contigs.RAST.CDS.2971

4. glucuronate isomerase (D-glucuronate) (GUI1), EC 5.3.1.12
   D-glucuronate <=> D-Fructuronate  (cytosol)
   Genes: ERR2221109.contigs.RAST.CDS.4688 or ERR2221109.contigs.RAST.CDS.2908 or ERR2221109.contigs.RAST.CDS.3373

5. Mannonate oxidoreductase (MANAO), EC 1.1.1.57
   D-Mannonate + NAD+ <=> D-Fructuronate + H+ + NADH  (cytosol)
   Genes: ERR2221109.contigs.RAST.CDS.2906 or ERR2221109.contigs.RAST.CDS.3372

6. glucuronate isomerase (D-galacturonate) (GUI2), EC 5.3.1.12
   D-Galacturonate <=> D-Tagaturonate  (cytosol)
   Genes: ERR2221109.contigs.RAST.CDS.4688 or ERR2221109.contigs.RAST.CDS.2908 or ERR2221109.contigs.RAST.CDS.3373

7. tagaturonate reductase (TAGURr), EC 1.1.1.58
   D-Altronate + NAD+ <=> H+ + NADH + D-Tagaturonate  (cytosol)
   Genes: ERR2221109.contigs.RAST.CDS.4685

8. D-mannonate hydrolyase (MNNH), EC 4.2.1.8
   D-Mannonate => 2-Dehydro-3-deoxy-D-gluconate + H2O  (cytosol)
   Genes: ERR2221109.contigs.RAST.CDS.2905 or ERR2221109.contigs.RAST.CDS.3371 or ERR2221109.contigs.RAST.CDS.3616

9. L-ribulose-phosphate 4-epimerase (RBP4E), EC 5.1.3.4
   L-Ribulose 5-phosphate <=> D-xylulose 5-phosphate(2-)  (cytosol)
   Genes: ERR2221109.contigs.RAST.CDS.2973

10. Rhamnulokinase (RMK2), EC 2.7.1.5
   ATP + L-xylulose <=> ADP + H+ + L-Xylulose 1-phosphate  (cytosol)
   Genes: ERR2221109.contigs.RAST.CDS.6733

11. UDPglucoseNAD+ oxidoreductase (UDPGDr), EC 1.1.1.22
   H2O + 2 NAD+ + UDPglucose <=> 3 H+ + 2 NADH + UDP-D-glucuronate  (cytosol)